One subsystem of Path2Models BMID000000140704, a genome-scale metabolic model of Mycobacterium sp. (strain MCS): 35 reactions and 93 genes.
The model assigns no subsystems; reactions are grouped by the KEGG pathway of their KEGG reaction, so a group may be only a fragment of its pathway. Arrows are two-way because the pipeline did not curate directions.

1. D-fructose-1,6-bisphosphate D-glyceraldehyde-3-phosphate-lyase (glycerone-phosphate-forming), EC 4.1.2.13
   D-fructofuranose 1,6-bisphosphate(4-) <=> D-glyceraldehyde 3-phosphate + glycerone phosphate  (intracellular)
   Genes: Mmcs_0503 or Mmcs_2704 or MetaCyc_GHQ8_507_MONOMER or MetaCyc_GHQ8_2722_MONOMER

2. ATP:glycerone phosphotransferase, EC 2.7.1.29
   H(+) + ADP + glycerone phosphate <=> ATP + glycerone  (intracellular)
   Genes: Mmcs_2560 or Mmcs_5133 or MetaCyc_GHQ8_2578_MONOMER or MetaCyc_GHQ8_5193_MONOMER

3. ATP:D-fructose-6-phosphate 1-phosphotransferase, EC 2.7.1.11
   H(+) + D-fructofuranose 1,6-bisphosphate(4-) + ADP <=> ATP + beta-D-fructofuranose 6-phosphate(2-)  (intracellular)
   Genes: Mmcs_1892 or Mmcs_3412 or Mmcs_4121 or MetaCyc_GHQ8_1904_MONOMER or MetaCyc_GHQ8_3442_MONOMER

4. D-Fructose-1,6-bisphosphate 1-phosphohydrolase, EC 3.1.3.11
   H2O + D-fructofuranose 1,6-bisphosphate(4-) <=> beta-D-fructofuranose 6-phosphate(2-) + phosphate  (intracellular)
   Genes: Mmcs_4121 or Mmcs_1892 or Mmcs_3412 or MetaCyc_GHQ8_4163_MONOMER

5. 3-Phosphoserine:2-oxoglutarate aminotransferase, EC 2.6.1.52
   2-oxoglutarate + O-phospho-L-serine <=> 3-phospho-hydroxypyruvate + L-glutamate  (intracellular)
   Genes: Mmcs_4464 or MetaCyc_GHQ8_4510_MONOMER

6. 3-Phospho-D-glycerate:NAD+ 2-oxidoreductase, EC 1.1.1.95
   H(+) + NADH(2-) + 3-phospho-hydroxypyruvate <=> 3-phospho-D-glycerate + NAD(+)  (intracellular)
   Genes: Mmcs_1910 or MetaCyc_GHQ8_1922_MONOMER

7. 2-Phospho-D-glycerate 2,3-phosphomutase, EC 5.4.2.1, 5.4.2.4
   3-phospho-D-glycerate <=> 2-phospho-D-glycerate  (intracellular)
   Genes: Mmcs_0659 or Mmcs_1388 or Mmcs_3342 or Mmcs_3528 or Mmcs_4970 or Mmcs_5033 or MetaCyc_GHQ8_696_MONOMER or MetaCyc_GHQ8_3183_MONOMER or MetaCyc_GHQ8_3560_MONOMER or MetaCyc_GHQ8_4805_MONOMER or MetaCyc_GHQ8_5026_MONOMER or MetaCyc_GHQ8_5092_MONOMER or MetaCyc_GHQ8_664_MONOMER

8. 2-phospho-D-glycerate hydro-lyase (phosphoenolpyruvate-forming), EC 4.2.1.11
   H2O + phosphoenolpyruvate <=> 2-phospho-D-glycerate  (intracellular)
   Genes: Mmcs_4240 or MetaCyc_GHQ8_4283_MONOMER

9. Formate:NAD+ oxidoreductase, EC 1.2.1.2
   formate + NAD(+) <=> NADH(2-) + CO(2)  (intracellular)
   Genes: Mmcs_2009 or Mmcs_2721 or Mmcs_3942 or Mmcs_5220 or Mmcs_5221 or MetaCyc_GHQ8_723_MONOMER or MetaCyc_GHQ8_2023_MONOMER or MetaCyc_GHQ8_2739_MONOMER or MetaCyc_GHQ8_3984_MONOMER or MetaCyc_GHQ8_5280_MONOMER or MetaCyc_GHQ8_5281_MONOMER

10. phosphate:oxaloacetate carboxy-lyase (adding phosphate;phosphoenolpyruvate-forming), EC 4.1.1.31
   H(+) + oxaloacetate + phosphate <=> CO(2) + H2O + phosphoenolpyruvate  (intracellular)
   Genes: Mmcs_2408 or Mmcs_0176

11. carbon-monoxide,water:ferredoxin oxidoreductase, EC 1.2.7.4
   CO(2) + reduced ferredoxin <=> oxidized ferredoxin + H2O + carbon monoxide(1+)  (intracellular)
   Genes: Mmcs_0489 or Mmcs_0490 or Mmcs_0491 or Mmcs_4602 or Mmcs_4603

12. carbon monoxide dehydrogenase/acetyl-CoA synthase (CODH/ACS), EC 1.2.7.4, 1.2.99.2, 2.1.1.245, 2.3.1.-, 2.3.1.169
   H(+) + acetyl-CoA(4-) + 5,6,7,8-tetrahydromethanopterin(3-) <=> CoA + 5-methyl-5,6,7,8-tetrahydromethanopterin + carbon monoxide(1+)  (intracellular)
   Genes: Mmcs_0489 or Mmcs_0490 or Mmcs_0491 or Mmcs_4602 or Mmcs_4603

13. pyruvate:ferredoxin 2-oxidoreductase (CoA-acetylating), EC 1.2.7.-, 1.2.7.1
   H(+) + CO(2) + reduced ferredoxin + acetyl-CoA(4-) <=> CoA + oxidized ferredoxin + pyruvate  (intracellular)
   Genes: Mmcs_0631 or Mmcs_1091 or Mmcs_1092 or Mmcs_1093 or Mmcs_1249 or Mmcs_3362 or Mmcs_3624 or Mmcs_3625 or Mmcs_3626 or Mmcs_4865

14. ATP:pyruvate,water phosphotransferase, EC 2.7.9.2
   H2O + pyruvate + ATP <=> 2 H(+) + AMP + phosphoenolpyruvate + phosphate  (intracellular)
   Genes: Mmcs_3406 or Mmcs_0383 or Mmcs_3042 or MetaCyc_GHQ8_3436_MONOMER

15. formate:NADP+ oxidoreductase, EC 1.2.1.2, 1.2.1.43
   formate + NADP(+) <=> CO(2) + NADPH  (intracellular)
   Genes: Mmcs_2009 or Mmcs_2721 or Mmcs_3942 or Mmcs_5220 or Mmcs_5221 or MetaCyc_GHQ8_4920_MONOMER

16. S-(hydroxymethyl)glutathione dehydrogenase, EC 1.-.-.-, 1.1.1.284
   H(+) + NADH(2-) + S-formylglutathionate(1-) <=> S-(hydroxymethyl)glutathione(1-) + NAD(+)  (intracellular)
   Genes: Mmcs_4585 or Mmcs_4651

17. S-(hydroxymethyl)glutathione synthase, EC 4.4.1.22
   formaldehyde + glutathione <=> S-(hydroxymethyl)glutathione(1-)  (intracellular)

18. methanol:NAD+ oxidoreductase, EC 1.1.1.244
   H(+) + NADH(2-) + formaldehyde <=> methanol + NAD(+)  (intracellular)
   Genes: Mmcs_2682 or Mmcs_5060

19. Methanol:oxygen oxidereductase, EC 1.1.3.13
   hydrogen peroxide + formaldehyde <=> methanol + dioxygen  (intracellular)
   Genes: Mmcs_2682 or Mmcs_5060

20. methanol:ferricytochrome-c oxidoreductase, EC 1.1.2.7
   2 H(+) + 2 ferrocytochrome c + formaldehyde <=> methanol + 2 ferricytochrome c  (intracellular)
   Genes: Mmcs_2682 or Mmcs_5060

21. N,N,N-trimethylamine,NADPH:oxygen oxidoreductase (N-oxide-forming), EC 1.14.13.148, 1.14.13.8
   H2O + trimethylamine N-oxide + NADP(+) <=> trimethylamine + dioxygen + NADPH  (intracellular)
   Genes: Mmcs_1752

22. NADH:trimethylamine-N-oxide oxidoreductase, EC 1.6.6.9
   H2O + trimethylamine + FAD <=> H(+) + FADH2 + trimethylamine N-oxide  (intracellular)
   Genes: Mmcs_1752

23. (S)-malate:NAD+ oxidoreductase, EC 1.1.1.299, 1.1.1.37, 1.1.1.38
   H(+) + NADH(2-) + oxaloacetate <=> NAD(+) + (S)-malate  (intracellular)
   Genes: MetaCyc_GHQ8_385_MONOMER

24. L-glutamate:coenzyme F420-0 ligase (GDP-forming), EC 6.3.2.31
   H(+) + F420-0(2-) + GTP + L-glutamate <=> H(+) + coenzyme F420-1(3-) + GDP(2-) + phosphate  (intracellular)
   Genes: Mmcs_1323

25. L-glutamate:coenzyme F420-1 ligase (GDP-forming), EC 6.3.2.34
   H(+) + coenzyme F420-1(3-) + GTP + L-glutamate <=> H(+) + GDP(2-) + coenzyme gamma-F420-2(4-) + phosphate  (intracellular)
   Genes: Mmcs_1323

26. O-phospho-L-serine phosphohydrolase, EC 3.1.3.2, 3.1.3.26, 3.1.3.3, 3.1.3.8
   H2O + O-phospho-L-serine <=> L-serine + phosphate  (intracellular)
   Genes: Mmcs_1853 or Mmcs_5506 or MetaCyc_GHQ8_5566_MONOMER or MetaCyc_GHQ8_1865_MONOMER

27. 5,10-Methylenetetrahydrofolate:glycine hydroxymethyltransferase, EC 2.1.2.1
   (6R)-5,10-methylenetetrahydrofolate + H2O + glycine <=> L-serine + (6S)-5,6,7,8-tetrahydrofolate  (intracellular)
   Genes: Mmcs_4131 or Mmcs_3309 or MetaCyc_GHQ8_4173_MONOMER

28. 5,10-methylenetetrahydromethanopterin:glycine hydroxymethyltransferase, EC 2.1.2.-, 2.1.2.1
   H2O + glycine + 5,10-methylenetetrahydromethanopterin(3-) <=> L-serine + 5,6,7,8-tetrahydromethanopterin(3-)  (intracellular)
   Genes: Mmcs_4131

29. L-Serine:glyoxylate aminotransferase, EC 2.6.1.45
   L-serine + glyoxylate <=> glycine + 3-hydroxypyruvate  (intracellular)
   Genes: Mmcs_4131

30. acetyl-CoA:phosphate acetyltransferase, EC 2.3.1.8
   CoA + acetyl phosphate(2-) <=> acetyl-CoA(4-) + phosphate  (intracellular)
   Genes: Mmcs_0537 or MetaCyc_GHQ8_541_MONOMER

31. Acetate:CoA ligase (AMP-forming), EC 6.2.1.1
   diphosphate(3-) + AMP + acetyl-CoA(4-) <=> CoA + acetate + ATP  (intracellular)
   Genes: Mmcs_4438 or Mmcs_4809 or MetaCyc_GHQ8_4752_MONOMER or MetaCyc_GHQ8_4862_MONOMER

32. ATP:acetate phosphotransferase, EC 2.7.2.1, 2.7.2.15
   acetyl phosphate(2-) + ADP <=> acetate + ATP  (intracellular)
   Genes: Mmcs_0538 or MetaCyc_GHQ8_542_MONOMER

33. (2S)-lactyl-2-diphospho-5'-guanosine:7,8-didemethyl-8-hydroxy-5-deazariboflavin lactylphosphotransferase, EC 2.7.8.28
   H(+) + GMP(3-) + F420-0(2-) <=> 7,8-didemethyl-8-hydroxy-5-deazariboflavin + L-lactyl-2-diphospho-5'-guanosine  (intracellular)
   Genes: Mmcs_1324 or MetaCyc_GHQ8_1333_MONOMER

34. 4-hydroxyphenylpyruvate:5-amino-6-(D-ribitylamino)uracil 4-hydroxybenzyltransferase, EC 2.5.1.77
   3 H(+) + NH4(+) + 7,8-didemethyl-8-hydroxy-5-deazariboflavin + oxalate(2-) + 2 5'-deoxyadenosine + 2 L-methionine zwitterion <=> H(+) + 3-(4-hydroxyphenyl)pyruvate + 2 S-adenosyl-L-methionine + H2O + 5-amino-6-(D-ribitylamino)uracil  (intracellular)
   Genes: MetaCyc_GHQ8_4074_MONOMER

35. GTP:2-phospho-L-lactate guanylyltransferase, EC 2.7.7.68
   H(+) + (2S)-2-phospholactate + GTP <=> diphosphate(3-) + L-lactyl-2-diphospho-5'-guanosine  (intracellular)
   Genes: Mmcs_1926 or MetaCyc_GHQ8_1940_MONOMER

Genes: Mmcs_0503, Mmcs_2704, MetaCyc_GHQ8_507_MONOMER, MetaCyc_GHQ8_2722_MONOMER, Mmcs_4240, MetaCyc_GHQ8_4283_MONOMER, Mmcs_0659, Mmcs_1388, Mmcs_3342, Mmcs_3528, Mmcs_4970, Mmcs_5033, MetaCyc_GHQ8_696_MONOMER, MetaCyc_GHQ8_3183_MONOMER, MetaCyc_GHQ8_3560_MONOMER, MetaCyc_GHQ8_4805_MONOMER, MetaCyc_GHQ8_5026_MONOMER, MetaCyc_GHQ8_5092_MONOMER, MetaCyc_GHQ8_664_MONOMER, Mmcs_1892, Mmcs_3412, Mmcs_4121, MetaCyc_GHQ8_1904_MONOMER, MetaCyc_GHQ8_3442_MONOMER, MetaCyc_GHQ8_4163_MONOMER, Mmcs_4438, Mmcs_4809, MetaCyc_GHQ8_4752_MONOMER, MetaCyc_GHQ8_4862_MONOMER, Mmcs_1910, MetaCyc_GHQ8_1922_MONOMER, Mmcs_4464, MetaCyc_GHQ8_4510_MONOMER, Mmcs_1853, Mmcs_5506, MetaCyc_GHQ8_5566_MONOMER, MetaCyc_GHQ8_1865_MONOMER, Mmcs_4131, Mmcs_3309, MetaCyc_GHQ8_4173_MONOMER, Mmcs_0537, MetaCyc_GHQ8_541_MONOMER, Mmcs_0538, MetaCyc_GHQ8_542_MONOMER, Mmcs_2560, Mmcs_5133, MetaCyc_GHQ8_2578_MONOMER, MetaCyc_GHQ8_5193_MONOMER, Mmcs_2408, Mmcs_0176, Mmcs_3406, Mmcs_0383, Mmcs_3042, MetaCyc_GHQ8_3436_MONOMER, Mmcs_2009, Mmcs_2721, Mmcs_3942, Mmcs_5220, Mmcs_5221, MetaCyc_GHQ8_723_MONOMER, MetaCyc_GHQ8_2023_MONOMER, MetaCyc_GHQ8_2739_MONOMER, MetaCyc_GHQ8_3984_MONOMER, MetaCyc_GHQ8_5280_MONOMER, MetaCyc_GHQ8_5281_MONOMER, Mmcs_0489, Mmcs_0490, Mmcs_0491, Mmcs_4602, Mmcs_4603, Mmcs_4585, Mmcs_4651, Mmcs_1752, Mmcs_1324, MetaCyc_GHQ8_1333_MONOMER, Mmcs_1926, MetaCyc_GHQ8_1940_MONOMER, Mmcs_1323, Mmcs_2682, Mmcs_5060, Mmcs_0631, Mmcs_1091, Mmcs_1092, Mmcs_1093, Mmcs_1249, Mmcs_3362, Mmcs_3624, Mmcs_3625, Mmcs_3626, Mmcs_4865, MetaCyc_GHQ8_4920_MONOMER, MetaCyc_GHQ8_385_MONOMER, MetaCyc_GHQ8_4074_MONOMER

Subsystem: Methane metabolism